# Fatty acid metabolism - Erysipelothrix rhusiopathiae SY1027
KEGG pathway ers01212
Organism: Erysipelothrix rhusiopathiae SY1027 (Prokaryotes > Bacteria > other Bacillota > Erysipelothrix)
Derived from the reference map by orthology, which does not show that the pathway is active here.
Only part of this genome's gene assignments is listed here.
Class: Pathway map

[Reactions]
3-Oxohexanoyl-CoA <=> Butanoyl-CoA + Acetyl-CoA. Acetyl-CoA + Butanoyl-CoA <=> CoA + 3-Oxohexanoyl-CoA (R01177, EC 2.3.1.9). Catalysed by acetyl-CoA C-acetyltransferase: K210_06720.
Acetoacetyl-CoA <=> Acetyl-CoA. 2 Acetyl-CoA <=> CoA + Acetoacetyl-CoA (R00238, EC 2.3.1.9). Catalysed by acetyl-CoA C-acetyltransferase: K210_06720.
